Model Exported from COBRA Toolbox (emilpaulitz/PCM): 2-Oxocarboxylic acid metabolism
Organism: an organism or community that the file does not name
45 reactions and 129 genes.

1. ATP:L-aspartate 4-phosphotransferase (R00480), EC 2.7.2.4
   Adenosine 5-triphosphate + Aspartate -> Adenosine 5-diphosphate + Aspartyl-4-phosphate  (chloroplast)
   Genes: LOC107787859 or LOC107792492 or LOC107813003 or LOC107820047 or lcl_NW_015789010.1_prot_XP_016493718.1_788 or lcl_NW_015789010.1_prot_XP_016493780.1_789 or lcl_NW_015789010.1_prot_XP_016493840.1_790 or lcl_NW_015789010.1_prot_XP_016493907.1_791 or lcl_NW_015789010.1_prot_XP_016493953.1_792 or lcl_NW_015824090.1_prot_XP_016501736.1_15444 or lcl_NW_015824090.1_prot_XP_016501737.1_15443 or lcl_NW_015824090.1_prot_XP_016501738.1_15442 or lcl_NW_015824090.1_prot_XP_016501739.1_15441 or lcl_NW_015912332.1_prot_XP_016462395.1_55632 or lcl_NW_015923524.1_prot_XP_016472119.1_64387

2. ATP:N-acetyl-L-glutamate 5-phosphotransferase (R02649), EC 2.7.2.8
   Adenosine 5-triphosphate + H+, proton + N-Acetyl-L-glutamate <-> Adenosine 5-diphosphate + N-Acetyl-L-glutamate 5-phosphate  (chloroplast)
   Genes: LOC107803486 or LOC107816907

3. N-acetyl-L-glutamate-5-semialdehyde:NADP+ 5-oxidoreductase (phosphrylating) (R03443), EC 1.2.1.38
   NADP+ + Orthophosphate + H+, proton + N-Acetyl-L-glutamate 5-semialdehyde <-> NADPH + N-Acetyl-L-glutamate 5-phosphate  (chloroplast)
   Genes: LOC107766214 or LOC107782621

4. L-Aspartate-4-semialdehyde:NADP+ oxidoreductase (phosphorylating) (R02291), EC 1.2.1.11
   NADP+ + Orthophosphate + Aspartate 4-semialdehyde <-> NADPH + H+, proton + Aspartyl-4-phosphate  (chloroplast)
   Genes: LOC107820046

5. pyruvate:pyruvate acetaldehydetransferase (decarboxylating); (R00226), EC 2.2.1.6
   2 Pyruvate + H+, proton -> CO2, carbon dioxide + 2-Acetolactate  (chloroplast)
   Genes: LOC107787457 or LOC107799742 or lcl_NW_015807902.1_prot_XP_016495041.1_9395 or lcl_NW_015931609.1_prot_XP_016478370.1_70016

6. (S)-2-Acetolactate pyruvate-lyase (carboxylating) (R04672), EC 2.2.1.6
   ThPP, Thiamine pyrophosphate + 2-Acetolactate <-> Pyruvate + 2-(alpha-Hydroxyethyl)thiamine diphosphate  (chloroplast)
   Genes: LOC107787457 or LOC107799742 or lcl_NW_015807902.1_prot_XP_016495041.1_9395 or lcl_NW_015931609.1_prot_XP_016478370.1_70016

7. L-alanine:2-oxoglutarate aminotransferase (R00258), EC 2.6.1.2
   alpha-Ketoglutarate, 2-Oxoglutarate + L-Alanine <-> Pyruvate + Glutamate  (chloroplast)
   Genes: lcl_NW_015855373.1_prot_XP_016512819.1_25425 or lcl_NW_015855373.1_prot_XP_016512820.1_25426 or lcl_NW_015928626.1_prot_XP_016476168.1_68027 or lcl_NW_015932142.1_prot_XP_016478735.1_70350 or lcl_NW_015936647.1_prot_XP_016482140.1_73398 or lcl_NW_015936647.1_prot_XP_016482141.1_73399 or lcl_NW_015936647.1_prot_XP_016482142.1_73400 or lcl_NW_015942540.1_prot_XP_016485987.1_76865

8. pyruvate:2-oxobutanoate acetaldehydetransferase (decarboxylating) (R08648), EC 2.2.1.6
   Pyruvate + 2 H+, proton + 2-Oxobutanoate -> CO2, carbon dioxide + (S)-2-Aceto-2-hydroxybutanoate  (chloroplast)
   Genes: LOC107787457 or LOC107799742 or lcl_NW_015807902.1_prot_XP_016495041.1_9395 or lcl_NW_015931609.1_prot_XP_016478370.1_70016

9. (S)-2-Aceto-2-hydroxybutanoate:NADP+ oxidoreductase (isomerizing) (R05069), EC 1.1.1.86
   (S)-2-Aceto-2-hydroxybutanoate <-> (R)-3-Hydroxy-3-methyl-2-oxopentanoate  (chloroplast)
   Genes: LOC107775146 or LOC107779760 or LOC107820600 or LOC107821876 or lcl_NW_015825641.1_prot_XP_016502402.1_16048 or lcl_NW_015829621.1_prot_XP_016503819.1_17326 or lcl_NW_015905488.1_prot_XP_016455731.1_49635

10. (R)-2,3-Dihydroxy-3-methylpentanoate:NADP+ oxidoreductase (isomerizing) (R05068), EC 1.1.1.86
   NADP+ + (R)-2,3-Dihydroxy-3-methylpentanoate <-> NADPH + H+, proton + (R)-3-Hydroxy-3-methyl-2-oxopentanoate  (chloroplast)
   Genes: LOC107775146 or LOC107779760 or LOC107820600 or LOC107821876 or lcl_NW_015825641.1_prot_XP_016502402.1_16048 or lcl_NW_015829621.1_prot_XP_016503819.1_17326 or lcl_NW_015905488.1_prot_XP_016455731.1_49635

11. oxalosuccinate carboxy-lyase (2-oxoglutarate-forming) (R00268), EC 1.1.1.42
   Oxalosuccinate <-> CO2, carbon dioxide + alpha-Ketoglutarate, 2-Oxoglutarate + 2 H+, proton  (chloroplast)
   Genes: LOC107809524 or LOC107812507 or lcl_NW_015812078.1_prot_XP_016496984.1_11152 or lcl_NW_015815107.1_prot_XP_016498171.1_12229 or lcl_NW_015888951.1_prot_XP_016443611.1_38752 or lcl_NW_015934504.1_prot_XP_016480546.1_71973

12. Isocitrate:NADP+ oxidoreductase (decarboxylating) (R00267), EC 1.1.1.42
   NADP+ + Isocitrate <-> NADPH + CO2, carbon dioxide + alpha-Ketoglutarate, 2-Oxoglutarate  (chloroplast)
   Genes: LOC107809524 or LOC107812507 or lcl_NW_015812078.1_prot_XP_016496984.1_11152 or lcl_NW_015815107.1_prot_XP_016498171.1_12229 or lcl_NW_015888951.1_prot_XP_016443611.1_38752 or lcl_NW_015934504.1_prot_XP_016480546.1_71973

13. L-Aspartate:2-oxoglutarate aminotransferase (R00355), EC 2.6.1.1
   alpha-Ketoglutarate, 2-Oxoglutarate + Aspartate <-> Glutamate + Oxaloacetate  (chloroplast)
   Genes: LOC107763872 or LOC107820992 or lcl_NW_015790640.1_prot_XP_016502858.1_1560 or lcl_NW_015790640.1_prot_XP_016502867.1_1561 or lcl_NW_015790640.1_prot_XP_016502871.1_1562 or lcl_NW_015881709.1_prot_XP_016437863.1_33584 or lcl_NW_015881709.1_prot_XP_016437864.1_33585 or lcl_NW_015881709.1_prot_XP_016437865.1_33586

14. L-Phenylalanine:2-oxoglutarate aminotransferase (R00694), EC 2.6.1.1, 2.6.1.9
   alpha-Ketoglutarate, 2-Oxoglutarate + Phenylalanine <-> Glutamate + Phenylpyruvate  (chloroplast)
   Genes: LOC107763872 or LOC107820992 or lcl_NW_015790640.1_prot_XP_016502858.1_1560 or lcl_NW_015790640.1_prot_XP_016502867.1_1561 or lcl_NW_015790640.1_prot_XP_016502871.1_1562 or lcl_NW_015881709.1_prot_XP_016437863.1_33584 or lcl_NW_015881709.1_prot_XP_016437864.1_33585 or lcl_NW_015881709.1_prot_XP_016437865.1_33586

15. L-Leucine:2-oxoglutarate aminotransferase (R01090), EC 2.6.1.42
   alpha-Ketoglutarate, 2-Oxoglutarate + L-Leucine <-> Glutamate + 4-Methyl-2-oxopentanoate  (chloroplast)
   Genes: LOC107796186 or LOC107824411

16. L-Valine:2-oxoglutarate aminotransferase (R01214), EC 2.6.1.42
   alpha-Ketoglutarate, 2-Oxoglutarate + L-Valine <-> Glutamate + 3-Methyl-2-oxobutanoate  (chloroplast)
   Genes: LOC107796186 or LOC107824411

17. L-Isoleucine:2-oxoglutarate aminotransferase (R02199), EC 2.6.1.42
   alpha-Ketoglutarate, 2-Oxoglutarate + H+, proton + L-Isoleucine <-> Glutamate + (S)-3-Methyl-2-oxopentanoic acid  (chloroplast)
   Genes: LOC107796186 or LOC107824411

18. N2-Acetyl-L-ornithine:L-glutamate N-acetyltransferase (R02282), EC 2.3.1.35
   Glutamate + H+, proton + N-Acetylornithine -> L-Ornithine + N-Acetyl-L-glutamate  (chloroplast)
   Genes: LOC107783830 or LOC107799701

19. acetyl-CoA:L-glutamate N-acetyltransferase (R00259), EC 2.3.1.1
   [FA0705] CoA 2:0 [Acetyl coenzyme A] + Glutamate + H+, proton <-> CoA + N-Acetyl-L-glutamate  (chloroplast)
   Genes: LOC107769266 or LOC107774310 or LOC107783830 or LOC107799701

20. N2-Acetyl-L-ornithine:2-oxoglutarate aminotransferase (R02283), EC 2.6.1.11
   alpha-Ketoglutarate, 2-Oxoglutarate + H+, proton + N-Acetylornithine <-> Glutamate + N-Acetyl-L-glutamate 5-semialdehyde  (chloroplast)
   Genes: LOC107788032 or LOC107817050

21. (S)-3-methyl-2-oxopentanoate:NAD+ 2-oxidoreductase (CoA-methylbutanoylating) (R03171), EC 1.2.1.25
   NAD+ + CoA + 3 H+, proton + (S)-3-Methyl-2-oxopentanoic acid <-> NADH + CO2, carbon dioxide + (S)-2-Methylbutanoyl-CoA  (chloroplast)
   Genes: lcl_NC_001879.2_prot_NP_054507.1_33 or lcl_NC_001879.2_prot_NP_054507.1_84034 or lcl_NW_015922619.1_prot_XP_016471368.1_63718
   Note: Evidence and GPR from Uniprot or BRENDA

22. (2R,3S)-3-methylmalate:NAD+ oxidoreductase (R00994), EC 1.1.1.85
   NADH + CO2, carbon dioxide + 2 H+, proton + 2-Oxobutanoate <-> NAD+ + D-erythro-3-Methylmalate  (chloroplast)
   Genes: LOC107760060 or LOC107784121 or lcl_NW_015868801.1_prot_XP_016433562.1_29707 or lcl_NW_015910658.1_prot_XP_016460677.1_54074

23. acetyl-CoA:3-methyl-2-oxobutanoate C-acetyltransferase (thioester-hydrolysing, carboxymethyl-forming); (R01213), EC 2.3.3.13
   H2O, water + [FA0705] CoA 2:0 [Acetyl coenzyme A] + 3-Methyl-2-oxobutanoate -> CoA + H+, proton + alpha-Isopropylmalate  (chloroplast)
   Genes: LOC107760648 or LOC107791752 or LOC107808199 or LOC107822963

24. Isocitrate:NADP+ oxidoreductase (R01899), EC 1.1.1.42
   NADP+ + 2 H+, proton + Isocitrate <-> NADPH + Oxalosuccinate  (chloroplast)
   Genes: LOC107809524 or LOC107812507 or lcl_NW_015812078.1_prot_XP_016496984.1_11152 or lcl_NW_015815107.1_prot_XP_016498171.1_12229 or lcl_NW_015888951.1_prot_XP_016443611.1_38752 or lcl_NW_015934504.1_prot_XP_016480546.1_71973

25. 2-Isopropylmalate hydro-lyase (R03968), EC 4.2.1.33
   2 H+, proton + alpha-Isopropylmalate <-> H2O, water + 2-Isopropylmaleate  (chloroplast)
   Genes: (lcl_NW_015847674.1_prot_XP_016510139.1_23007 or lcl_NW_015886289.1_prot_XP_016440406.1_35868) and At4g13430

26. acetyl-CoA:oxaloacetate C-acetyltransferase (thioester-hydrolysing) (R00351), EC 2.3.3.1, 2.3.3.3, 2.3.3.5, 2.3.3.16
   H2O, water + [FA0705] CoA 2:0 [Acetyl coenzyme A] + Oxaloacetate -> CoA + H+, proton + Citrate  (chloroplast)
   Genes: lcl_NW_015904983.1_prot_XP_016455133.1_49090 or lcl_NW_015920193.1_prot_XP_016469377.1_61924 or lcl_NW_015920193.1_prot_XP_016469378.1_61925

27. 3-Isopropylmalate hydro-lyase (R04001), EC 4.2.1.33
   2 H+, proton + (2R,3S)-3-Isopropylmalate <-> H2O, water + 2-Isopropylmaleate  (chloroplast)
   Genes: (lcl_NW_015847674.1_prot_XP_016510139.1_23007 or lcl_NW_015886289.1_prot_XP_016440406.1_35868) and At4g13430

28. citrate hydro-lyase (cis-aconitate-forming) (R01325), EC 4.2.1.3
   Citrate <-> H2O, water + cis-Aconitate  (chloroplast)
   Genes: LOC107759563 or LOC107774559 or LOC107776610 or LOC107778837 or LOC107779772 or LOC107825601 or lcl_NW_015841390.1_prot_XP_016507965.1_21036 or lcl_NW_015867185.1_prot_XP_016433016.1_29207 or lcl_NW_015899629.1_prot_XP_016449602.1_44132 or lcl_NW_015899629.1_prot_XP_016449603.1_44133 or lcl_NW_015899629.1_prot_XP_016449604.1_44134 or lcl_NW_015901968.1_prot_XP_016452008.1_46293 or lcl_NW_015904475.1_prot_XP_016454642.1_48648

29. isocitrate hydro-lyase (cis-aconitate-forming) (R01900), EC 4.2.1.3
   Isocitrate <-> H2O, water + cis-Aconitate  (chloroplast)
   Genes: LOC107759563 or LOC107774559 or LOC107776610 or LOC107778837 or LOC107779772 or LOC107825601 or lcl_NW_015841390.1_prot_XP_016507965.1_21036 or lcl_NW_015867185.1_prot_XP_016433016.1_29207 or lcl_NW_015899629.1_prot_XP_016449602.1_44132 or lcl_NW_015899629.1_prot_XP_016449603.1_44133 or lcl_NW_015899629.1_prot_XP_016449604.1_44134 or lcl_NW_015901968.1_prot_XP_016452008.1_46293 or lcl_NW_015904475.1_prot_XP_016454642.1_48648

30. (R)-2,3-Dihydroxy-3-methylbutanoate hydro-lyase (R04441), EC 4.2.1.9
   (R)-2,3-dihydroxy-3-methylbutanoate <-> H2O, water + 3-Methyl-2-oxobutanoate  (chloroplast)
   Genes: LOC107782074 or lcl_NW_015799364.1_prot_XP_016464930.1_5745 or lcl_NW_015908282.1_prot_XP_016458389.1_52023

31. 2-methylmaleate hydratase; (R03898), EC 4.2.1.35
   H2O, water + 2-Methylmaleate -> D-erythro-3-Methylmalate  (chloroplast)
   Genes: lcl_NW_015916107.1_prot_XP_016465802.1_58722 or lcl_NW_015916107.1_prot_XP_016465803.1_58721 or lcl_NW_015926541.1_prot_XP_016474546.1_66560
   Note: Evidence and GPR from Uniprot or BRENDA

32. rxn05109 (R07399), EC 2.3.3.21
   H2O, water + Pyruvate + [FA0705] CoA 2:0 [Acetyl coenzyme A] + H+, proton -> CoA + (R)-2-Methylmalate  (chloroplast)
   Genes: unknown gene
   Note: Evidence and GPR from Uniprot or BRENDA

33. (R)-2-methylmalate hydro-lyase (2-methylmaleate-forming) (R03896), EC 4.2.1.35
   (R)-2-Methylmalate -> H2O, water + 2-Methylmaleate  (chloroplast)
   Genes: lcl_NW_015916107.1_prot_XP_016465802.1_58722 or lcl_NW_015916107.1_prot_XP_016465803.1_58721 or lcl_NW_015926541.1_prot_XP_016474546.1_66560
   Note: Evidence and GPR from Uniprot or BRENDA

34. N2-acetyl-L-ornithine amidohydrolase (R00669), EC 3.5.1.14, 3.5.1.16
   H2O, water + N-Acetylornithine -> Acetate + L-Ornithine + H+, proton  (chloroplast)
   Genes: Potri.001G143200 or Potri.003G091100
   Note: Evidence and GPR from Uniprot or BRENDA

35. (2R,3S)-3-isopropylmalate:NAD+ oxidoreductase (R04426), EC 1.1.1.85
   NAD+ + H+, proton + (2R,3S)-3-Isopropylmalate -> NADH + (2S)-2-Isopropyl-3-oxosuccinate  (chloroplast)
   Genes: LOC107760060 or LOC107784121 or lcl_NW_015868801.1_prot_XP_016433562.1_29707 or lcl_NW_015910658.1_prot_XP_016460677.1_54074

36. 2-Oxo-4-methyl-3-carboxypentanoate decarboxylation (R01652), EC 1.1.1.85
   (2S)-2-Isopropyl-3-oxosuccinate -> CO2, carbon dioxide + H+, proton + 4-Methyl-2-oxopentanoate  (chloroplast)
   Genes: LOC107760060 or LOC107784121 or lcl_NW_015868801.1_prot_XP_016433562.1_29707 or lcl_NW_015910658.1_prot_XP_016460677.1_54074

37. (R)-2,3-Dihydroxy-3-methylbutanoate:NADP+ oxidoreductase (isomerizing) (R04440), EC 1.1.1.86
   NADP+ + (R)-2,3-dihydroxy-3-methylbutanoate <-> NADPH + H+, proton + 3-Hydroxy-3-methyl-2-oxobutanoic acid  (chloroplast)
   Genes: LOC107775146 or LOC107779760 or LOC107820600 or LOC107821876 or lcl_NW_015825641.1_prot_XP_016502402.1_16048 or lcl_NW_015829621.1_prot_XP_016503819.1_17326 or lcl_NW_015905488.1_prot_XP_016455731.1_49635

38. 2-oxoadipate dehydrogenase complex (R01933), EC 1.2.1.-
   NAD+ + CoA + 3 H+, proton + 2-Oxoadipate -> NADH + CO2, carbon dioxide + Glutaryl-CoA  (chloroplast)
   Genes: lcl_NW_015787321.1_prot_XP_016453026.1_49 or lcl_NW_015790612.1_prot_XP_016502621.1_1536 or lcl_NW_015848019.1_prot_XP_016510273.1_23128 or lcl_NW_015887392.1_prot_XP_016441750.1_37081 or lcl_NW_015905879.1_prot_XP_016456146.1_50011 or lcl_NW_015927055.1_prot_XP_016474956.1_66932 or lcl_NW_015927055.1_prot_XP_016474958.1_66933 or lcl_NW_015933715.1_prot_XP_016479929.1_71419
   Note: Imported from aragem model, gpr from Uniprot

39. 4-methyl-2-oxopentanoate:NAD+ oxidoreductase (CoA-mehtylpropanoylating) (R01651), EC 1.2.1.25
   NAD+ + CoA + 4-Methyl-2-oxopentanoate -> NADH + CO2, carbon dioxide + 3-Methylbutanoyl-CoA  (chloroplast)
   Genes: Potri.T029700 or Potri.010G011300 or Potri.005G185400 or Potri.008G219650 or Potri.008G219700 or Potri.005G064000 or Potri.008G100800
   Note: Evidence and GPR from Uniprot or BRENDA

40. citrate hydroxymutase (R01324), EC 4.2.1.3
   Citrate <-> Isocitrate  (chloroplast)
   Genes: LOC107759563 or LOC107774559 or LOC107776610 or LOC107778837 or LOC107779772 or LOC107825601 or lcl_NW_015841390.1_prot_XP_016507965.1_21036 or lcl_NW_015867185.1_prot_XP_016433016.1_29207 or lcl_NW_015899629.1_prot_XP_016449602.1_44132 or lcl_NW_015899629.1_prot_XP_016449603.1_44133 or lcl_NW_015899629.1_prot_XP_016449604.1_44134 or lcl_NW_015901968.1_prot_XP_016452008.1_46293 or lcl_NW_015904475.1_prot_XP_016454642.1_48648

41. (2R,3S)-3-isopropylmalate hydro-lyase (2-isopropylmaleate-forming) (R10170), EC 4.2.1.33
   (2R,3S)-3-Isopropylmalate <-> alpha-Isopropylmalate  (chloroplast)
   Genes: (lcl_NW_015847674.1_prot_XP_016510139.1_23007 or lcl_NW_015886289.1_prot_XP_016440406.1_35868) and At4g13430

42. 2-oxoglutarate:NAD+ 2-oxidoreductase (CoA-succinylating); (R08549), EC 1.2.1.105
   NAD+ + CoA + alpha-Ketoglutarate, 2-Oxoglutarate -> NADH + CO2, carbon dioxide + H+, proton + Succinyl-CoA  (chloroplast)
   Genes: lcl_NW_015813526.1_prot_XP_016497573.1_11689 or lcl_NW_015813526.1_prot_XP_016497574.1_11690 or lcl_NW_015813526.1_prot_XP_016497575.1_11691 or lcl_NW_015834742.1_prot_XP_016505712.1_19018 or lcl_NW_015834742.1_prot_XP_016505713.1_19019 or lcl_NW_015895202.1_prot_XP_016447640.1_42379 or lcl_NW_015908520.1_prot_XP_016458638.1_52243 or lcl_NW_015910226.1_prot_XP_016460300.1_53736 or lcl_NW_015910226.1_prot_XP_016460302.1_53735 or lcl_NW_015936375.1_prot_XP_016481984.1_73258
   Note: Evidence and GPR from Uniprot or BRENDA

43. (R)-2,3-Dihydroxy-3-methylpentanoate hydro-lyase (R05070), EC 4.2.1.9
   (R)-2,3-Dihydroxy-3-methylpentanoate -> H2O, water + (S)-3-Methyl-2-oxopentanoic acid  (chloroplast)
   Genes: LOC107782074 or lcl_NW_015799364.1_prot_XP_016464930.1_5745 or lcl_NW_015908282.1_prot_XP_016458389.1_52023

44. (2R,3S)-3-isopropylmalate:NAD+ oxidoreductase (R10052), EC 1.1.1.85
   NAD+ + (2R,3S)-3-Isopropylmalate -> NADH + CO2, carbon dioxide + 4-Methyl-2-oxopentanoate  (chloroplast)
   Genes: LOC107760060 or LOC107784121 or lcl_NW_015868801.1_prot_XP_016433562.1_29707 or lcl_NW_015910658.1_prot_XP_016460677.1_54074

45. tetrahomomethionine:2-oxo-acid aminotransferase (R08638), EC 2.6.1.-
   2-Oxo-8-methylthiooctanoic acid + L-Amino acid -> 2-Oxo acid + Tetrahomomethionine  (chloroplast)
   Genes: lcl_NW_015790640.1_prot_XP_016502858.1_1560 or lcl_NW_015790640.1_prot_XP_016502867.1_1561 or lcl_NW_015790640.1_prot_XP_016502871.1_1562 or lcl_NW_015841755.1_prot_XP_016508081.1_21140 or lcl_NW_015881709.1_prot_XP_016437863.1_33584 or lcl_NW_015881709.1_prot_XP_016437864.1_33585 or lcl_NW_015881709.1_prot_XP_016437865.1_33586 or lcl_NW_015898654.1_prot_XP_016448684.1_43312 or lcl_NW_015904301.1_prot_XP_016454451.1_48476 or lcl_NW_015933459.1_prot_XP_016479747.1_71256 or lcl_NW_015933459.1_prot_XP_016479748.1_71257
   Note: Imported from aragem model, gpr from Uniprot